1261063.4 (emmamglass/bacterialvaginosis_interactions): One carbon pool by folate
Organism: Gardnerella pickettii JCP8017B
14 reactions and 9 genes.
The model file names no subsystems; reactions are grouped by the subsystem or pathway that their identifiers have in BiGG, VMH, KEGG or MetaCyc, so a group may be only a fragment of its pathway.
Gene identifiers with a prefix, such as lpil:LIP_0154, appear to be sequence matches in KEGG and can belong to other species.

- 5-Formyltetrahydrofolate + ATP -> ADP + Phosphate + 5-10-Methenyltetrahydrofolate in the cytosol. 5-Formyltetrahydrofolate Cyclo-Ligase (EC 6.3.3.2), encoded by lpil:LIP_0154.
- H+ + 10-Formyltetrahydrofolate <-> 5-10-Methenyltetrahydrofolate + H2O in the cytosol. Methenyltetrahydrofolate Cyclohydrolase (EC 3.5.4.9), encoded by gvg:HMPREF0421_20985.
- NADPH + 5-10-Methenyltetrahydrofolate <-> 5-10-Methylenetetrahydrofolate + NADP in the cytosol. Methylenetetrahydrofolate Dehydrogenase (Nadp+) (EC 1.5.1.5), encoded by gvg:HMPREF0421_20985.
- NADH + H+ + 5-10-Methylenetetrahydrofolate <-> NAD + 5-Methyltetrahydrofolate in the cytosol. 5-Methyltetrahydrofolate:Nad+ Oxidoreductase (EC 1.5.1.20), encoded by gvh:HMPREF9231_0818.
- NADPH + H+ + 5-10-Methylenetetrahydrofolate <-> NADP + 5-Methyltetrahydrofolate in the cytosol. 5,10-methylenetetrahydrofolate reductase (FADH)-(NADP) (EC 1.5.1.20), encoded by gvh:HMPREF9231_0818.
- 2 H+ + Tetrahydrofolate + N-Formyl-GAR <-> H2O + 5-10-Methenyltetrahydrofolate + GAR in the cytosol. N2-Formyl-N1-(5-phospho-D-ribosyl)glycinamide formyltransferase (EC 2.1.2.2), encoded by gvg:HMPREF0421_20872.
- Formate + Tetrahydrofolate + ATP <-> 10-Formyltetrahydrofolate + ADP + Phosphate in the cytosol. Formate--Tetrahydrofolate Ligase (EC 6.3.4.3), encoded by gvg:HMPREF0421_20275.
- L-Methionyl-tRNA + 10-Formyltetrahydrofolate <-> N-Formylmethionyl-tRNA + H+ + Tetrahydrofolate in the cytosol. 10-Formyltetrahydrofolate:L-methionyl-tRNA N-formyltransferase (EC 2.1.2.9), encoded by tmr:Tmar_0918 or exm:U719_10860 or gvg:HMPREF0421_20794.
- Folate + 2 NADPH + 2 H+ <-> 2 NADP + Tetrahydrofolate in the cytosol. 5,6,7,8-Tetrahydrofolate:Nadp+ Oxidoreductase (EC 1.5.1.3), encoded by gvg:HMPREF0421_20548.
- NADP + Tetrahydrofolate <-> NADPH + H+ + Dihydrofolate in the cytosol. 5,6,7,8-tetrahydrofolate:NADP+ oxidoreductase (EC 1.5.1.3), encoded by gvg:HMPREF0421_20548.
- Dihydrofolate + NAD <-> NADH + H+ + Folate in the cytosol. Dihydrofolate:NAD+ oxidoreductase (EC 1.5.1.3), encoded by gvg:HMPREF0421_20548.
- 2 NAD + Tetrahydrofolate <-> 2 NADH + 2 H+ + Folate in the cytosol. 5,6,7,8-Tetrahydrofolate:NAD+ oxidoreductase (EC 1.5.1.3), encoded by gvg:HMPREF0421_20548.
- NADP + Dihydrofolate <-> NADPH + H+ + Folate in the cytosol. Dihydrofolate:NADP+ oxidoreductase (EC 1.5.1.3), encoded by gvg:HMPREF0421_20548.
- NADH + H+ + Dihydrofolate <-> NAD + Tetrahydrofolate in the cytosol. 5,6,7,8-Tetrahydrofolate:NAD+ oxidoreductase (EC 1.5.1.3), encoded by gvg:HMPREF0421_20548.